Folate Metabolism in an organism or community that the file does not name
Subsystem of SRR9221959.asm1 (Gibbons-Lab/2021_microbiome_course_data), a genome-scale metabolic model of an organism or community that the file does not name. It holds 13 reactions and 12 genes.
The model file names no subsystems; reactions are grouped by the subsystem or pathway that their identifiers have in BiGG, VMH, KEGG or MetaCyc, so a group may be only a fragment of its pathway.

1. Alkaline phosphatase  Dihydroneopterin, EC 3.1.3.1
   2-Amino-4-hydroxy-6-(erythro-1,2,3-trihydroxypropyl)dihydropteridine triphosphate + 3 H2O => Dihydroneopterin + 2 H+ + 3 Phosphate  (cytosol)
   Genes: k79_122_19 or k79_38_92
   KEGG R04620; MetaNetX MNXR139295

2. Folate reductase, EC 1.5.1.3
   Folate + NADPH + H+ => 7,8-Dihydrofolate + NADP+  (cytosol)
   Genes: k79_90_106
   Rhea 31103, 31104; KEGG R02236; MetaNetX MNXR97400

3. Formate-tetrahydrofolate ligase, EC 6.3.4.3
   ATP + Formate + 5,6,7,8-Tetrahydrofolate => 10-Formyltetrahydrofolate + ADP + Phosphate  (cytosol)
   Genes: k79_50_75 or k79_82_26
   Rhea 20221, 20222; KEGG R00943; MetaNetX MNXR99672

4. Methenyltetrahydrofolate cyclohydrolase, EC 1.5.1.15, 3.5.4.9
   H2O + 5,10-Methenyltetrahydrofolate <=> 10-Formyltetrahydrofolate + H+  (cytosol)
   Genes: k79_50_75 or k79_82_26
   Rhea 23700, 23701; KEGG R01655; MetaNetX MNXR101748

5. Glycolaldehyde dehydrogenase, EC 1.2.1.21
   Glycolaldehyde + H2O + NAD+ => Glycolate + 2 H+ + NADH  (cytosol)
   Genes: k79_38_101
   Rhea 20001, 20002; KEGG R01333; MetaNetX MNXR100060

6. Glycine Cleavage System, EC 1.4.4.2, 1.8.1.4, 2.1.2.10
   Glycine + NAD+ + 5,6,7,8-Tetrahydrofolate => CO2 + 5,10-Methylenetetrahydrofolate + NADH + Ammonium  (cytosol)
   Genes: k79_138_65
   Rhea 27758, 27759; KEGG R01221; MetaNetX MNXR100330

7. Methylenetetrahydrofolate dehydrogenase (NADP), EC 1.5.1.5
   5,10-Methylenetetrahydrofolate + NADP+ <=> 5,10-Methenyltetrahydrofolate + NADPH  (cytosol)
   Genes: k79_50_75 or k79_82_26
   Rhea 22812, 22813; KEGG R01220; MetaNetX MNXR101749

8. Methenyltetrahydrofolate cyclohydrolase, EC 1.5.1.15, 3.5.4.9
   H2O + 5,10-Methenyltetrahydrofolate => 10-Formyltetrahydrofolate + H+  (cytosol)
   Genes: k79_82_26
   Rhea 23700, 23701; KEGG R01655; MetaNetX MNXR101748

9. Tetrahydrofolate aminomethyltransferase, EC 2.1.2.10
   H2O + 5,10-Methenyltetrahydrofolate => 5-Formyltetrahydrofolate + H+  (cytosol)
   Genes: k79_82_27
   Rhea 34767, 34768; KEGG R02300; MetaNetX MNXR99614

10. 5 formethyltetrahydrofolate cyclo ligase, EC 6.3.3.2
   5-Formyltetrahydrofolate + ATP => ADP + 5,10-Methenyltetrahydrofolate + Phosphate  (cytosol)
   Genes: k79_6_52
   Rhea 10488, 10489; KEGG R02301; MetaNetX MNXR99668

11. Methylenetetrahydrofolate dehydrogenase  NAD, EC 1.5.1.15
   5,10-Methylenetetrahydrofolate + NAD+ => 5,10-Methenyltetrahydrofolate + NADH  (cytosol)
   Genes: k79_82_26
   Rhea 22892, 22893; KEGG R01218; MetaNetX MNXR101750

12. 2-amino-4-hydroxy-6-hydroxymethyldihydropteridine diphosphokinase
   2 Amino 4 hydroxy 6 hydroxymethyl 7 8 dihydropteridine + ATP => 2 Amino 4 hydroxy 6 hydroxymethyl 7 8 dihydropteridine diphosphate + AMP + H+  (cytosol)
   Genes: k79_22_26 or k79_22_28 or k79_27_15
   MetaNetX MNXR138523

13. Dihydropteroate synthase, EC 2.5.1.15
   2 Amino 4 hydroxy 6 hydroxymethyl 7 8 dihydropteridine diphosphate + 4-Aminobenzoate => Dihydropteroate + Diphosphate  (cytosol)
   Genes: k79_22_26
   MetaNetX MNXR143108

Genes: k79_122_19, k79_38_92, k79_22_26, k79_90_106, k79_6_52, k79_50_75, k79_82_26, k79_38_101, k79_138_65, k79_22_28, k79_27_15, k79_82_27